# Cardiolipin Biosynthesis CL(16:1(9Z)/16:1(9Z)/18:1(9Z)/18:2(9Z,11Z)) (SMP0209764)

Organism: Homo sapiens
Category: Metabolite Pathway / Metabolic

## Summary
Cardiolipin (CL) is an important component of the inner mitochondrial membrane where it constitutes about 20% of the total lipid composition. It is essential for the optimal function of numerous enzymes that are involved in mitochondrial energy metabolism (Wikipedia). Cardiolipin biosynthesis occurs mainly in the mitochondria, but there also exists an alternative synthesis route for CDP-diacylglycerol that takes place in the endoplasmic reticulum. This second route may supplement this pathway. All membrane-localized enzymes are coloured dark green in the image. First, dihydroxyacetone phosphate (or glycerone phosphate) from glycolysis is used by the cytosolic enzyme glycerol-3-phosphate dehydrogenase [NAD(+)] to synthesize sn-glycerol 3-phosphate. Second, the mitochondrial outer membrane enzyme glycerol-3-phosphate acyltransferase esterifies an acyl-group to the sn-1 position of sn-glycerol 3-phosphate to form 1-acyl-sn-glycerol 3-phosphate (lysophosphatidic acid or LPA). Third, the enzyme 1-acyl-sn-glycerol-3-phosphate acyltransferase converts LPA into phosphatidic acid (PA or 1,2-diacyl-sn-glycerol 3-phosphate) by esterifying an acyl-group to the sn-2 position of the glycerol backbone. PA is then transferred to the inner mitochondrial membrane to continue cardiolipin synthesis. Fourth, magnesium-dependent phosphatidate cytidylyltransferase catalyzes the conversion of PA into CDP-diacylglycerol. Fifth, CDP-diacylglycerol--glycerol-3-phosphate 3-phosphatidyltransferase synthesizes phosphatidylglycerophosphate (PGP). Sixth, phosphatidylglycerophosphatase and protein-tyrosine phosphatase dephosphorylates PGP to form phosphatidylglycerol (PG). Last, cardiolipin synthase catalyzes the synthesis of cardiolipin by transferring a phosphatidyl group from a second CDP-diacylglycerol to PG. It requires a divalent metal cation cofactor.

## Reactions among these elements
1. Dihydroxyacetone phosphate + NADH => Glycerol 3-phosphate + NAD; catalysed by Glycerol-3-phosphate dehydrogenase [NAD(+)], cytoplasmic (GPD1)
2. Palmitoleyl-CoA + Glycerol 3-phosphate => Coenzyme A + LysoPA(16:1(9Z)/0:0); catalysed by Glycerol-3-phosphate acyltransferase (GPAM), glycerol-3-phosphate acyltransferase
3. LysoPA(16:1(9Z)/0:0) + Palmitoleyl-CoA => PA(16:1(9Z)/16:1(9Z)) + Coenzyme A; catalysed by 1-Acyl-sn-glycerol-3-phosphate acyltransferase epsilon (AGPAT5)
4. Cytidine triphosphate + PA(16:1(9Z)/16:1(9Z)) => Pyrophosphate + CDP-DG(16:1(9Z)/16:1(9Z)); catalysed by Phosphatidate cytidylyltransferase 2 (CDS2)
5. CDP-DG(16:1(9Z)/16:1(9Z)) + Glycerol 3-phosphate => PGP(16:1(9Z)/16:1(9Z)) + Cytidine monophosphate; catalysed by CDP-diacylglycerol--glycerol-3-phosphate 3-phosphatidyltransferase, mitochondrial (PGS1)

## Proteins
Glycerol-3-phosphate dehydrogenase [NAD(+)], cytoplasmic (GPD1, P21695); 1-Acyl-sn-glycerol-3-phosphate acyltransferase epsilon (AGPAT5, Q9NUQ2); Phosphatidate cytidylyltransferase 2 (CDS2, O95674); CDP-diacylglycerol--glycerol-3-phosphate 3-phosphatidyltransferase, mitochondrial (PGS1, Q32NB8); Phosphatidylglycerophosphatase and protein-tyrosine phosphatase 1 (PTPMT1, Q8WUK0); Cardiolipin synthase (CRLS1, Q9UJA2)

## Metabolites
CDP-DG(16:1(9Z)/16:1(9Z)); Cytidine monophosphate; Cytidine triphosphate; Dihydroxyacetone phosphate; Glycerol 3-phosphate; LysoPA(16:1(9Z)/0:0); NAD; NADH; PA(16:1(9Z)/16:1(9Z)); Palmitoleyl-CoA; PG(16:0/16:0); PGP(16:1(9Z)/16:1(9Z))

## References
PMID 16678169, PMID 21173190, PMID 22409430, PMID 16460752, PMID 24549054, PMID 7772607, PMID 14702039, PMID 17974005